One subsystem of 2702.332 (emmamglass/bacterialvaginosis_interactions), a genome-scale metabolic model of Gardnerella vaginalis: 34 reactions and 6 genes.
The model file names no subsystems; reactions are grouped by the subsystem or pathway that their identifiers have in BiGG, VMH, KEGG or MetaCyc, so a group may be only a fragment of its pathway.
Gene identifiers with a prefix, such as gva:HMPREF0424_1199, appear to be sequence matches in KEGG and can belong to other species.

1. ACCOACr, EC 6.4.1.2
   ATP + Acetyl-CoA + H2CO3 => Malonyl-CoA + ADP + Phosphate + H+  (cytosol)
   Genes: gva:HMPREF0424_1199

2. FabD, EC 2.3.1.39, 2.3.1.85, 2.3.1.86
   H+ + Malonyl-CoA + ACP <=> CoA + Malonyl-acyl-carrierprotein-  (cytosol)
   Genes: gva:HMPREF0424_1197

3. 3-oxoacyl-[acyl-carrier-protein] synthase, EC 2.3.1.179, 2.3.1.180, 2.3.1.41
   Malonyl-acyl-carrierprotein- + Myristoyl-ACP <=> 3-oxohexadecanoyl-acp + CO2 + ACP  (cytosol)
   Genes: gva:HMPREF0424_1197

4. (3R)-3-Hydroxypalmitoyl-[acyl-carrier-protein]:NADP+ oxidoreductase, EC 1.1.1.100, 2.3.1.85, 2.3.1.86
   R-3-hydroxypalmitoyl-acyl-carrierprotein- + NADP + 2 H+ <=> NADPH + 3-oxohexadecanoyl-acp  (cytosol)
   Genes: gva:HMPREF0424_1197

5. Acetoacetyl-[Acyl-Carrier Protein] Synthase, EC 2.3.1.179, 2.3.1.180, 2.3.1.41
   Acetyl-ACP + Malonyl-acyl-carrierprotein- <=> Acetoacetyl-ACP + CO2 + ACP  (cytosol)
   Genes: gva:HMPREF0424_1197

6. (3R)-3-Hydroxybutanoyl-[acyl-carrier protein]:NADP+ oxidoreductase, EC 1.1.1.100, 2.3.1.85, 2.3.1.86
   (R)-3-Hydroxybutanoyl-[acyl-carrier protein] + NADP <=> NADPH + Acetoacetyl-ACP  (cytosol)
   Genes: gva:HMPREF0424_1197

7. 3-Oxoacyl-[Acyl-Carrier-Protein] Synthase Homolog, EC 2.3.1.-, 2.3.1.179, 2.3.1.41
   H+ + hexadecanoyl-acp + Malonyl-acyl-carrierprotein- <=> 3-Oxostearoyl-[acp] + CO2 + ACP  (cytosol)
   Genes: gva:HMPREF0424_1197

8. Beta-Ketoacyl-Acp Synthetase, EC 2.3.1.179, 2.3.1.180, 2.3.1.41
   Dodecanoyl-ACP + Malonyl-acyl-carrierprotein- <=> CO2 + 3-oxotetradecanoyl-acp + ACP  (cytosol)
   Genes: gva:HMPREF0424_1197

9. 3-Oxo-Meristoyl-[Acyl-Carrier Protein] Reductase, EC 1.1.1.100, 2.3.1.85, 2.3.1.86
   HMA + NADP <=> 3-oxotetradecanoyl-acp + NADPH  (cytosol)
   Genes: gva:HMPREF0424_1197

10. 3-oxo-dodecanoyl-[acyl-carrier protein] synthase, EC 2.3.1.179, 2.3.1.180, 2.3.1.41
   Decanoyl-ACP + Malonyl-acyl-carrierprotein- <=> CO2 + 3-oxododecanoyl-acp + ACP  (cytosol)
   Genes: gva:HMPREF0424_1197

11. 3-Oxo-Dodecanoyl-[Acyl-Carrier Protein] Reductase, EC 1.1.1.100, 2.3.1.85, 2.3.1.86
   D-3-Hydroxydodecanoyl-[acp] + NADP <=> 3-oxododecanoyl-acp + NADPH  (cytosol)
   Genes: gva:HMPREF0424_1197

12. 3-oxo-decanoyl-[acyl-carrier protein] synthase, EC 2.3.1.179, 2.3.1.180, 2.3.1.41
   Octanoyl-ACP + Malonyl-acyl-carrierprotein- <=> 3-oxodecanoyl-acp + CO2 + ACP  (cytosol)
   Genes: gva:HMPREF0424_1197

13. (3R)-3-Hydroxydecanoyl-[acyl-carrier-protein]:NADP+ oxidoreductase, EC 1.1.1.100, 2.3.1.85, 2.3.1.86
   (R)-3-Hydroxydecanoyl-[acyl-carrier protein] + NADP <=> NADPH + H+ + 3-oxodecanoyl-acp  (cytosol)
   Genes: gva:HMPREF0424_1197

14. 3-oxoacyl-[acyl-carrier-protein] synthase III, beta-ketoacyl-ACP synthase III / 3-ketoacyl-acyl carrier protein synthase III (KAS III), EC 2.3.1.179, 2.3.1.180, 2.3.1.38
   Acetyl-CoA + ACP <=> CoA + Acetyl-ACP  (cytosol)
   Genes: gva:HMPREF0424_1197

15. 3-oxo-hexanoyl-[acyl-carrier protein] synthase, EC 2.3.1.179, 2.3.1.180, 2.3.1.41
   Butyryl-ACP + Malonyl-acyl-carrierprotein- <=> 3-Oxohexanoyl-[acp] + CO2 + ACP  (cytosol)
   Genes: gva:HMPREF0424_1197

16. 3-Hydroxyhexanoyl-[Acyl-Carrier Protein] Reductase, EC 1.1.1.100, 2.3.1.85, 2.3.1.86
   NADP + D-3-Hydroxyhexanoyl-[acp] <=> NADPH + 3-Oxohexanoyl-[acp]  (cytosol)
   Genes: gva:HMPREF0424_1197

17. 3-oxo-octanoyl-[acyl-carrier protein] synthase, EC 2.3.1.179, 2.3.1.180, 2.3.1.41
   H+ + Hexanoyl-ACP + Malonyl-acyl-carrierprotein- <=> CO2 + 3-oxooctanoyl-acp + ACP  (cytosol)
   Genes: gva:HMPREF0424_1197

18. (3R)-3-Hydroxyoctanoyl-[acyl-carrier-protein]:NADP+ oxidoreductase, EC 1.1.1.100, 2.3.1.85, 2.3.1.86
   (R)-3-Hydroxyoctanoyl-[acyl-carrier protein] + NADP <=> 3-oxooctanoyl-acp + NADPH + H+  (cytosol)
   Genes: gva:HMPREF0424_1197

19. [Acyl-Carrier-Protein] Acetyltransferase
   CoA + H+ + hexadecanoyl-acp <=> Palmitoyl-CoA + ACP  (cytosol)

20. 2enoyl-acp reductase (c4:0), EC 1.3.1.9, 2.3.1.86
   Butyryl-ACP + NAD <=> But-2-enoyl-[acyl-carrier protein] + NADH + 2 H+  (cytosol)
   Genes: sgy:Sgly_3035 or gva:HMPREF0424_1197

21. Crotonoyl-[Acyl-Carrier-Protein] Hydratase, EC 4.2.1.58
   (R)-3-Hydroxybutanoyl-[acyl-carrier protein] <=> H2O + But-2-enoyl-[acyl-carrier protein]  (cytosol)
   Genes: gva:HMPREF0424_1197

22. C-acyltransferase(decarboxylating, oxoacyl- and enoyl-reducing), EC 1.3.1.9, 2.3.1.86
   Myristoyl-ACP + NAD <=> (2E)-Tetradecenoyl-[acp] + NADH + 2 H+  (cytosol)
   Genes: sgy:Sgly_3035 or gva:HMPREF0424_1197

23. Fatty-Acid Synthase, EC 2.3.1.85, 2.3.1.86, 4.2.1.59
   HMA <=> H2O + (2E)-Tetradecenoyl-[acp]  (cytosol)
   Genes: gva:HMPREF0424_1197

24. Trans Dodec-2-Enoyl-[Acp] Reductase, EC 1.3.1.9, 2.3.1.86
   Dodecanoyl-ACP + NAD <=> (2E)-Dodecenoyl-[acp] + NADH + 2 H+  (cytosol)
   Genes: sgy:Sgly_3035 or gva:HMPREF0424_1197

25. Fatty-Acid Synthase, EC 2.3.1.85, 2.3.1.86, 4.2.1.58
   D-3-Hydroxydodecanoyl-[acp] <=> H2O + (2E)-Dodecenoyl-[acp]  (cytosol)
   Genes: gva:HMPREF0424_1197

26. 2enoyl-acp reductase (c16:0), EC 1.3.1.9, 2.3.1.86
   hexadecanoyl-acp + NAD <=> (2E)-Hexadecenoyl-[acp] + NADH + H+  (cytosol)
   Genes: sgy:Sgly_3035 or gva:HMPREF0424_1197

27. Fatty-Acid Synthase, EC 2.3.1.85, 2.3.1.86, 4.2.1.61
   2 H+ + R-3-hydroxypalmitoyl-acyl-carrierprotein- <=> H2O + (2E)-Hexadecenoyl-[acp]  (cytosol)
   Genes: gva:HMPREF0424_1197

28. Trans Oct-2-Enoyl-[Acp] Reductase, EC 1.3.1.9, 2.3.1.86
   Octanoyl-ACP + NAD <=> (2E)-Octenoyl-[acp] + NADH + H+  (cytosol)
   Genes: sgy:Sgly_3035 or gva:HMPREF0424_1197

29. Fatty-Acid Synthase, EC 2.3.1.85, 2.3.1.86, 4.2.1.58
   (R)-3-Hydroxyoctanoyl-[acyl-carrier protein] <=> H2O + (2E)-Octenoyl-[acp]  (cytosol)
   Genes: gva:HMPREF0424_1197

30. 2enoyl-acp reductase (c10:0), EC 1.3.1.9, 2.3.1.86
   Decanoyl-ACP + NAD <=> (2E)-Decenoyl-[acp] + NADH + 2 H+  (cytosol)
   Genes: sgy:Sgly_3035 or gva:HMPREF0424_1197

31. Fatty-Acid Synthase, EC 2.3.1.85, 2.3.1.86, 4.2.1.58
   (R)-3-Hydroxydecanoyl-[acyl-carrier protein] <=> H2O + H+ + (2E)-Decenoyl-[acp]  (cytosol)
   Genes: gva:HMPREF0424_1197

32. Trans Hex-2-Enoyl-[Acp]-Reductase, EC 1.3.1.9, 2.3.1.86
   Hexanoyl-ACP + NAD <=> (2E)-Hexenoyl-[acp] + NADH + H+  (cytosol)
   Genes: sgy:Sgly_3035 or gva:HMPREF0424_1197

33. Fatty-Acid Synthase, EC 2.3.1.85, 2.3.1.86, 4.2.1.58
   D-3-Hydroxyhexanoyl-[acp] <=> H2O + (2E)-Hexenoyl-[acp]  (cytosol)
   Genes: gva:HMPREF0424_1197

34. Acyl-Coenzyme A Ligase, EC 6.2.1.3
   Palmitate + ATP + CoA => Palmitoyl-CoA + PPi + AMP + H+  (cytosol)
   Genes: gva:HMPREF0424_0949 or gva:HMPREF0424_0860 or gva:HMPREF0424_0812

Genes: gva:HMPREF0424_1199, sgy:Sgly_3035, gva:HMPREF0424_1197, gva:HMPREF0424_0949, gva:HMPREF0424_0860, gva:HMPREF0424_0812

Subsystem: Fatty acid biosynthesis